Lactobacillus parabuchneri strain FAM23281 (Tjmoutinho/Lactobacillus): Glycerolipid metabolism
Organism: Lentilactobacillus parabuchneri
4 reactions and 9 genes.
The model file names no subsystems; reactions are grouped by the subsystem or pathway that their identifiers have in BiGG, VMH, KEGG or MetaCyc, so a group may be only a fragment of its pathway.

1. glycerol:NAD+ 2-oxidoreductase, EC 1.1.1.6
   NAD + Glycerol <-> NADH + H+ + Glycerone  (cytosol)
   Genes: 152331__SBML_DOT!SBML_DOT__peg_._1537 or 152331__SBML_DOT!SBML_DOT__peg_._1537

2. ATP:glycerol 3-phosphotransferase, EC 2.7.1.30
   ATP + Glycerol <-> ADP + H+ + Glycerol-3-phosphate  (cytosol)
   Genes: 152331__SBML_DOT!SBML_DOT__peg_._2203 or 152331__SBML_DOT!SBML_DOT__peg_._428

3. Glycerol:NAD+ oxidoreductase, EC 1.1.1.-, 1.1.1.1, 1.1.1.21
   NAD + Glycerol <-> NADH + H+ + D-Glyceraldehyde  (cytosol)
   Genes: 152331__SBML_DOT!SBML_DOT__peg_._1180 or 152331__SBML_DOT!SBML_DOT__peg_._145 or 152331__SBML_DOT!SBML_DOT__peg_._1552 or 152331__SBML_DOT!SBML_DOT__peg_._1948 or 152331__SBML_DOT!SBML_DOT__peg_._2077

4. propane-1,3-diol:NAD+ 1-oxidoreductase, EC 1.1.1.202
   NAD + 1,3-Propanediol <-> NADH + H+ + 3-Hydroxypropanal  (cytosol)
   Genes: 152331__SBML_DOT!SBML_DOT__peg_._304 or 152331__SBML_DOT!SBML_DOT__peg_._304

Genes: 152331__SBML_DOT!SBML_DOT__peg_._1537, 152331__SBML_DOT!SBML_DOT__peg_._2203, 152331__SBML_DOT!SBML_DOT__peg_._428, 152331__SBML_DOT!SBML_DOT__peg_._1180, 152331__SBML_DOT!SBML_DOT__peg_._145, 152331__SBML_DOT!SBML_DOT__peg_._1552, 152331__SBML_DOT!SBML_DOT__peg_._1948, 152331__SBML_DOT!SBML_DOT__peg_._2077, 152331__SBML_DOT!SBML_DOT__peg_._304